Path2Models BMID000000140982: Thiamine metabolism
Organism: Mycoplasma mycoides subsp. mycoides SC (strain PG1)
2 reactions and 2 genes.
The model assigns no subsystems; reactions are grouped by the KEGG pathway of their KEGG reaction, so a group may be only a fragment of its pathway. Arrows are two-way because the pipeline did not curate directions.

- L-cysteine zwitterion + [Enzyme]-cysteine <-> L-alanine zwitterion + [Enzyme]-S-sulfanylcysteine in the intracellular. L-cysteine:[ThiI] sulfurtransferase (EC 2.8.1.7), encoded by MSC_0501. KEGG R07460.
- [Enzyme]-S-sulfanylcysteine + C15813 <-> C15814 in the intracellular. R07461, encoded by MSC_0280. KEGG R07461.

Genes: MSC_0280, MSC_0501